# Cardiolipin Biosynthesis CL(a-15:0/a-15:0/i-15:0/a-25:0) (SMP0361500)

Organism: Homo sapiens
Category: Metabolite Pathway / Metabolic

## Summary
Cardiolipin (CL) is an important component of the inner mitochondrial membrane where it constitutes about 20% of the total lipid composition. It is essential for the optimal function of numerous enzymes that are involved in mitochondrial energy metabolism (Wikipedia). Cardiolipin biosynthesis occurs mainly in the mitochondria, but there also exists an alternative synthesis route for CDP-diacylglycerol that takes place in the endoplasmic reticulum. This second route may supplement this pathway. All membrane-localized enzymes are coloured dark green in the image. First, dihydroxyacetone phosphate (or glycerone phosphate) from glycolysis is used by the cytosolic enzyme glycerol-3-phosphate dehydrogenase [NAD(+)] to synthesize sn-glycerol 3-phosphate. Second, the mitochondrial outer membrane enzyme glycerol-3-phosphate acyltransferase esterifies an acyl-group to the sn-1 position of sn-glycerol 3-phosphate to form 1-acyl-sn-glycerol 3-phosphate (lysophosphatidic acid or LPA). Third, the enzyme 1-acyl-sn-glycerol-3-phosphate acyltransferase converts LPA into phosphatidic acid (PA or 1,2-diacyl-sn-glycerol 3-phosphate) by esterifying an acyl-group to the sn-2 position of the glycerol backbone. PA is then transferred to the inner mitochondrial membrane to continue cardiolipin synthesis. Fourth, magnesium-dependent phosphatidate cytidylyltransferase catalyzes the conversion of PA into CDP-diacylglycerol. Fifth, CDP-diacylglycerol--glycerol-3-phosphate 3-phosphatidyltransferase synthesizes phosphatidylglycerophosphate (PGP). Sixth, phosphatidylglycerophosphatase and protein-tyrosine phosphatase dephosphorylates PGP to form phosphatidylglycerol (PG). Last, cardiolipin synthase catalyzes the synthesis of cardiolipin by transferring a phosphatidyl group from a second CDP-diacylglycerol to PG. It requires a divalent metal cation cofactor.

## Reactions among these elements
1. Dihydroxyacetone phosphate + NADH => Glycerol 3-phosphate + NAD; catalyst: Glycerol-3-phosphate dehydrogenase [NAD(+)], cytoplasmic (GPD1)

## Proteins
Glycerol-3-phosphate dehydrogenase [NAD(+)], cytoplasmic (GPD1, P21695); 1-Acyl-sn-glycerol-3-phosphate acyltransferase epsilon (AGPAT5, Q9NUQ2); Phosphatidate cytidylyltransferase 2 (CDS2, O95674); CDP-diacylglycerol--glycerol-3-phosphate 3-phosphatidyltransferase, mitochondrial (PGS1, Q32NB8); Phosphatidylglycerophosphatase and protein-tyrosine phosphatase 1 (PTPMT1, Q8WUK0); Cardiolipin synthase (CRLS1, Q9UJA2); Glycerol-3-phosphate acyltransferase

## Genes in the diagram
GPAM

## Metabolites
Anteisopentadecanoyl-CoA; CDP-DG(a-15:0/a-15:0); CDP-DG(i-15:0/a-25:0); Coenzyme A; Cytidine monophosphate; Cytidine triphosphate; Dihydroxyacetone phosphate; Glycerol 3-phosphate; Hydrogen Ion; NAD; NADH; PG(16:0/16:0); Phosphate; Pyrophosphate; Water

## References
PMID 16678169, PMID 21173190, PMID 22409430, PMID 16460752, PMID 24549054, PMID 7772607, PMID 14702039, PMID 17974005